AGORA2 Helicobacter pylori NQ4099: Pyrimidine catabolism
Organism: Helicobacter pylori NQ4099
7 reactions and 6 genes.
Reactions are grouped by the subsystem they have in other AGORA2 strains.

1. ATP:2-deoxy-5-hydroxymethylcytidine-5-diphosphate phosphotransferase
   2-Deoxy-5-hydroxymethylcytidine-5-diphosphate + ATP <-> 2-Deoxy-5-hydroxymethylcytidine-5-triphosphate + ADP  (cytoplasm)
   Genes: ndk [WP_000813730.1]

2. Cytidine Deaminase, EC 3.5.4.5
   Cytidine + Water + proton -> Ammonium + Uridine  (cytoplasm)
   Genes: AYS69_RS03600

3. Deoxycytidine Deaminase, EC 3.5.4.5
   Deoxycytidine + Water + proton -> Deoxyuridine + Ammonium  (cytoplasm)
   Genes: AYS69_RS03600

4. DUTP Diphosphatase, EC 3.6.1.-, 3.6.1.23, 3.6.1.9
   dUTP + Water -> dUMP + proton + Diphosphate  (cytoplasm)
   Genes: AYS69_RS05270 or WP_000694179.1

5. 5-Nucleotidase (dUMP), EC 3.1.3.5, 3.1.3.89
   dUMP + Water -> Deoxyuridine + hydrogenphosphate  (cytoplasm)
   Genes: AYS69_RS05595

6. 5, 6-Dihydrouracil:NAD+ Oxidoreductase, EC 1.3.1.1
   5,6-dihydrouracil + Nicotinamide adenine dinucleotide -> proton + Nicotinamide adenine dinucleotide - reduced + uracil  (cytoplasm)
   Genes: WP_000643540.1

7. 5, 6-Dihydrothymine:NAD+ Oxidoreductase, EC 1.3.1.1
   proton + Nicotinamide adenine dinucleotide - reduced + Thymine -> 5,6-dihydrothymine + Nicotinamide adenine dinucleotide  (cytoplasm)
   Genes: WP_000643540.1

Genes: ndk, AYS69_RS03600, AYS69_RS05270, WP_000694179.1, AYS69_RS05595, WP_000643540.1